Phenylalanine metabolism in [Eubacterium] sp. CAG:248 (metagenomic species pangenome msp_0161)
Subsystem of Gut microbiome atlas model msp_0161, a genome-scale metabolic model of [Eubacterium] sp. CAG:248 (metagenomic species pangenome msp_0161). It holds 11 reactions.
The model file names no subsystems; reactions are grouped by the subsystem or pathway that their identifiers have in BiGG, VMH, KEGG or MetaCyc, so a group may be only a fragment of its pathway.

1. acetaldehyde:NAD+ oxidoreductase (CoA-acetylating) (rxn00171), EC 1.2.1.10
   NAD + CoA + Acetaldehyde => NADH + Acetyl-CoA + H+  (cytosol)

2. L-Phenylalanine:2-oxoglutarate aminotransferase (rxn00493), EC 2.6.1.1, 2.6.1.1, 2.6.1.9, 2.6.1.5, 2.6.1.57, 2.6.1.58, 2.6.1.9
   2-Oxoglutarate + L-Phenylalanine <=> L-Glutamate + Phenylpyruvate  (cytosol)

3. 4-hydroxy-2-oxopentanoate pyruvate-lyase (rxn00540), EC 4.1.3.39
   Pyruvate + Acetaldehyde <=> 4-Hydroxy-2-oxovalerate  (cytosol)

4. Succinyl-CoA:acetyl-CoA C-acyltransferase (rxn00598), EC 2.3.1.16, 2.3.1.174
   CoA + 3-Oxoadipyl-CoA => Acetyl-CoA + Succinyl-CoA  (cytosol)

5. S-Adenosyl-L-methionine:caffeoyl-CoA 3-O-methyltransferase (rxn01426), EC 2.1.1.104
   S-Adenosyl-L-methionine + Caffeoyl-CoA => S-Adenosyl-homocysteine + H+ + Feruloyl-CoA  (cytosol)

6. Phenylpropanoate:NAD+ delta2-oxidoreductase (rxn01610), EC 1.3.1.31
   NADH + H+ + (E)-Cinnamate => NAD + Phenylpropanoate  (cytosol)

7. 3-phenylpropanoate,NADH:oxygen oxidoreductase (2,3-hydroxylating) (rxn04597), EC 1.14.12.19, 1.14.12.-
   NADH + O2 + H+ + Phenylpropanoate => NAD + cis-3-(3-carboxyethyl)-3,5-cyclohexadiene-1,2-diol  (cytosol)

8. 2-phenylacetamide amidohydrolase (rxn01843), EC 3.5.1.4
   H2O + H+ + 2-Phenylacetamide <=> NH3 + PACT  (cytosol)

9. Phenylacetate:CoA ligase (rxn01842), EC 6.2.1.30
   ATP + CoA + PACT => PPi + AMP + Phenylacetyl-CoA  (cytosol)

10. trans-Cinnamate,NADH:oxygen oxidoreductase (2,3-hydroxylating) (rxn04598), EC 1.14.12.19, 1.14.12.-
   NADH + O2 + H+ + (E)-Cinnamate => NAD + cis-3-(3-Carboxyethenyl)-3,5-cyclohexadiene-1,2-diol  (cytosol)

11. (S)-3-hydroxyacyl-CoA:NAD+ oxidoreductase (rxn04750), EC 1.1.1.35
   NADH + H+ + 3-Oxoadipyl-CoA => NAD + (3S)-3-Hydroxyadipyl-CoA  (cytosol)